Lreu_ca_gp_standardlized (Lactobacillus_reuteri_MM41A_GEM): Alanine and Aspartate Metabolism
Organism: Limosilactobacillus reuteri
6 reactions and 8 genes.
The model file names no subsystems; reactions are grouped by the subsystem or pathway that their identifiers have in BiGG, VMH, KEGG or MetaCyc, so a group may be only a fragment of its pathway.

1. Alanine racemase (ALAR), EC 5.1.1.1
   L-Alanine <=> D-Alanine  (cytosol)
   Genes: G_MBLCLPDI_00273

2. L-alanine transaminase (ALATA_L), EC 2.6.1.2
   2-Oxoglutarate + L-Alanine <=> L-Glutamate + Pyruvate  (cytosol)
   Genes: G_MBLCLPDI_00832

3. Aspartate transaminase (ASPTA), EC 2.6.1.1
   2-Oxoglutarate + L-Aspartate <=> L-Glutamate + Oxaloacetate  (cytosol)
   Genes: G_MBLCLPDI_01534 or G_MBLCLPDI_02067

4. L-asparaginase (ASNN), EC 3.5.1.1, 3.5.1.38, 3.5.5.4
   L-Asparagine + H2O => L-Aspartate + Ammonium  (cytosol)
   Genes: G_MBLCLPDI_02065

5. Asparagine synthase (glutamine-hydrolysing) (ASNS1), EC 6.3.5.4
   L-Aspartate + ATP + L-Glutamine + H2O => AMP + L-Asparagine + L-Glutamate + H+ + Diphosphate  (cytosol)
   Genes: G_MBLCLPDI_00147 or G_MBLCLPDI_02103

6. Asparagine synthetase (ASNS2), EC 6.3.1.1, 6.3.5.4
   L-Aspartate + ATP + Ammonium => AMP + L-Asparagine + H+ + Diphosphate  (cytosol)
   Genes: G_MBLCLPDI_02050